Bacillus_anthracis_str._'Ames_Ancestor'_SEED_model (yw595/SEED): Exchange and demand reactions
Organism: Bacillus anthracis str. 'Ames Ancestor'
126 reactions.

Boundary reactions, extracellular, both ways: BIOT; L-Methionine S-oxide; Riboflavin; Urea; Uridine; Thiamin; Deoxyinosine; Na+_Na; met-L-ala-L; Sorbitol; L-Isoleucine; HYXN; Thymidine; Maltose; Deoxycytidine; Ca2+; H2O; ala-L-glu-L; D-Glucose; Deoxyuridine; gly-asp-L; Gly-Cys; GLUM; gly-pro-L; L-Lactate; PAN; L-Methionine; Sulfate; MOPS; D-Fructose; Cytidine; Thyminose; L-Glutamate; Amylotriose; Acetoacetate; Gly-Phe; D-Ribose; Uracil; ethanesulfonate; Ferrichrome; Sucrose; Ornithine; L-Valine; Gly-Tyr; Phosphate; Nitrite; Glycerol; 2-Oxoglutarate; Dulcose; XAN; L-Lysine; D-Methionine; L-Alanine; Fe2+; Mn2+; Gly-Met; Mg_Mg; D-Mannose; ala-L-Thr-L; L-Serine; D-Mannitol; Citrate; H+; Taurine; Zn2+; Arsenite; Gly-Leu; Co2+; GABA; Gly-Gln; Deoxyadenosine; L-Leucine; L-Proline; Ala-Leu; butanesulfonate; Nicotinamide ribonucleotide; ARSENOBETAINE; O2; Cu2+; methanesulfonate; Cd2+; D-Lactate; L-Arginine; Butyrate; Molybdate; Hg2+; CO2; Isethionate; Sulfoacetate; L-alanylglycine; Arsenate; K+; Butyro-betaine; L-methionine R-oxide; Ala-His; crotonobetaine; Glycerol-3-phosphate; Spermidine; BET; Fe(III)dicitrate; Cl-; ala-L-asp-L; GLCN; CELB; Adenosine; gly-glu-L; TRHL; Maltohexaose; L-Malate; Deoxyguanosine; Formate; gly-asn-L; N-Acetyl-D-glucosamine; L-Arabinose; fe3; Putrescine; Nitrate; Inosine; L-Glutamine; Pb; Cys-Gly; N-Acetyl-D-mannosamine; Ala-Gln; L-Cysteate; hexanesulfonate.
Boundary reactions, cytosol, both ways: Biomass.